Folate Metabolism in an organism or community that the file does not name
Subsystem of BmicrotiRI (maureencarey/paradigm), a genome-scale metabolic model of an organism or community that the file does not name. It holds 4 reactions and 3 genes.
The model file names no subsystems; reactions are grouped by the subsystem or pathway that their identifiers have in BiGG, VMH, KEGG or MetaCyc, so a group may be only a fragment of its pathway.

reaction | equation | compartment | EC | gene rule | PMID
Glycine Cleavage System | Glycine + NAD+ + 5,6,7,8-Tetrahydrofolate -> CO2 + 5,10-Methylenetetrahydrofolate + NADH + Ammonium | cytosol | 1.8.1.4, 2.1.2.10, 1.4.4.2 | BMR1_03g04265-t32_1-p1 | -
Tetrahydrofolate aminomethyltransferase | H2O + 5,10-Methenyltetrahydrofolate -> 5-Formyltetrahydrofolate + H+ | cytosol | 2.1.2.10 | BMR1_02g01250-t32_1-p1 | -
TetrahydrofolateL glutamate gamma ligase  ADP forming | ATP + L-Glutamate + 5,6,7,8-Tetrahydrofolate -> ADP + H+ + Phosphate + Tetrahydrofolyl Glu 2 | cytosol | 6.3.2.17 | BmR1_04g09075-t32_1-p1 | -
Folylpolyglutamate synthetase TM | 4 ATP + 4 L-Glutamate + 5,6,7,8-Tetrahydrofolate -> 4 ADP + 4 H+ + 4 Phosphate + Tetrahydrofolyl Glu 2 | cytosol | 6.3.2.17 | BmR1_04g09075-t32_1-p1 | -

Genes: BMR1_03g04265-t32_1-p1, BMR1_02g01250-t32_1-p1, BmR1_04g09075-t32_1-p1